A KEGG organism pathway
Organism: Streptomyces albus (Prokaryotes > Bacteria > Actinomycetota > Streptomyces) (part 5 of 10)
Genes are placed on KEGG's reference pathway by orthology. The organism may not use every step.

Reaction sequence 67 (genes listed for only part of it)
(3) 2-Methyl-trans-aconitate <=> (Z)-But-2-ene-1,2,3-tricarboxylate. Reaction R11264. No gene is listed for this step.
(4) (Z)-But-2-ene-1,2,3-tricarboxylate <=> (2S,3R)-3-Hydroxybutane-1,2,3-tricarboxylate. (2S,3R)-3-Hydroxybutane-1,2,3-tricarboxylate <=> (Z)-But-2-ene-1,2,3-tricarboxylate + H2O (R04425, EC 4.2.1.99). Catalysed by aconitate hydratase A / 2-methylisocitrate dehydratase: SLNWT_0836.
(5) (2S,3R)-3-Hydroxybutane-1,2,3-tricarboxylate <=> Succinate. (2S,3R)-3-Hydroxybutane-1,2,3-tricarboxylate <=> Pyruvate + Succinate (R00409, EC 4.1.3.30). Catalysed by isocitrate/methylisocitrate lyase: SLNWT_6749.
(6) Succinate <=> Fumarate. Reaction R02164 (SLNWT_4173, SLNWT_4780, SLNWT_4174, SLNWT_4779, SLNWT_4172, SLNWT_4781, SLNWT_4782), as in step 8 of reaction sequence 2.
(7) Fumarate <=> (S)-Malate. Reaction R01082 (SLNWT_2307, SLNWT_0088, SLNWT_2312), as in step 9 of reaction sequence 2.
(8) (S)-Malate <=> Oxaloacetate. Reaction R00342 (SLNWT_4746), as in step 10 of reaction sequence 2.

Reaction sequence 68 (genes listed for only part of it)
(1) Uracil <=> 5,6-Dihydrouracil. Reaction R00978 or R00977. No gene is listed for this step.
(2) 5,6-Dihydrouracil <=> 3-Ureidopropionate. 5,6-Dihydrouracil + H2O <=> 3-Ureidopropionate (R02269, EC 3.5.2.2). Catalysed by dihydropyrimidinase: SLNWT_6215.
(3) 3-Ureidopropionate <=> beta-Alanine. 3-Ureidopropionate + H2O <=> beta-Alanine + CO2 + Ammonia (R00905, EC 3.5.1.6). Catalysed by beta-ureidopropionase: SLNWT_6213; beta-ureidopropionase / N-carbamoyl-L-amino-acid hydrolase: SLNWT_2614.
(4) New starting compound: Thymine <=> (R)-5,6-Dihydrothymine. Reaction R01415 or R11026. No gene is listed for this step.
(5) (R)-5,6-Dihydrothymine <=> (R)-3-Ureidoisobutyrate. (R)-5,6-Dihydrothymine + H2O <=> (R)-3-Ureidoisobutyrate (R03055, EC 3.5.2.2). Catalysed by dihydropyrimidinase: SLNWT_6215.
(6) (R)-3-Ureidoisobutyrate <=> (R)-3-Amino-2-methylpropanoate. (R)-3-Ureidoisobutyrate + H2O <=> (R)-3-Amino-2-methylpropanoate + CO2 + Ammonia (R04666, EC 3.5.1.6). Catalysed by beta-ureidopropionase: SLNWT_6213; beta-ureidopropionase / N-carbamoyl-L-amino-acid hydrolase: SLNWT_2614.

Reaction sequence 69 (genes listed for only part of it)
(1) L-Tyrosine <=> 3-(4-Hydroxyphenyl)pyruvate. L-Tyrosine + 2-Oxoglutarate <=> 3-(4-Hydroxyphenyl)pyruvate + L-Glutamate (R00734, EC 2.6.1.1, 2.6.1.9). Catalysed by aspartate aminotransferase: SLNWT_4554, SLNWT_6615; histidinol-phosphate aminotransferase: SLNWT_3717, SLNWT_5842, SLNWT_6018.
(2) 3-(4-Hydroxyphenyl)pyruvate <=> Homogentisate. 3-(4-Hydroxyphenyl)pyruvate + Oxygen <=> Homogentisate + CO2 (R02521, EC 1.13.11.27). Catalysed by 4-hydroxyphenylpyruvate dioxygenase: SLNWT_2471.
(3) Homogentisate <=> 4-Maleylacetoacetate. Homogentisate + Oxygen <=> 4-Maleylacetoacetate (R02519, EC 1.13.11.5). Catalysed by homogentisate 1,2-dioxygenase: SLNWT_6178.
(4) 4-Maleylacetoacetate <=> 4-Fumarylacetoacetate. Reaction R03181. No gene is listed for this step.
(5) 4-Fumarylacetoacetate <=> Acetoacetate + Fumarate. Acetoacetate + Fumarate <=> 4-Fumarylacetoacetate + H2O (R01364, EC 3.7.1.2). Catalysed by fumarylacetoacetase: SLNWT_2645.

Reaction sequence 70 (genes listed for only part of it)
(1) L-Valine <=> 3-Methyl-2-oxobutanoic acid. Reaction R01214 (SLNWT_1709, SLNWT_3909, SLNWT_6391), as in step 5 of reaction sequence 4.
(2) 3-Methyl-2-oxobutanoic acid <=> 2-Dehydropantoate. 5,10-Methylenetetrahydrofolate + 3-Methyl-2-oxobutanoic acid + H2O <=> Tetrahydrofolate + 2-Dehydropantoate (R01226, EC 2.1.2.11). Catalysed by 3-methyl-2-oxobutanoate hydroxymethyltransferase: SLNWT_5631.
(3) 2-Dehydropantoate <=> (R)-Pantoate. Reaction R02472. No gene is listed for this step.
(4) New starting compound: L-Aspartate <=> beta-Alanine. L-Aspartate <=> beta-Alanine + CO2 (R00489, EC 4.1.1.11, 4.1.1.15). Catalysed by aspartate 1-decarboxylase: SLNWT_7148; glutamate decarboxylase: SLNWT_2919, SLNWT_7191.
(5) (R)-Pantoate + beta-Alanine <=> Pantothenate. ATP + (R)-Pantoate + beta-Alanine <=> AMP + Diphosphate + Pantothenate (R02473, EC 6.3.2.1). Catalysed by pantoate--beta-alanine ligase: SLNWT_2884.

Reaction sequence 71 (genes listed for only part of it)
(1) Cyclohexane-1-carboxylate <=> Cyclohexane-1-carbonyl-CoA. Cyclohexane-1-carboxylate + CoA + ATP <=> Cyclohexane-1-carbonyl-CoA + AMP + Diphosphate (R05620, EC 6.2.1.-). Catalysed by cyclohexanecarboxylate-CoA ligase: SLNWT_6901.
(2) Cyclohexane-1-carbonyl-CoA <=> Cyclohex-1-ene-1-carbonyl-CoA. Cyclohexane-1-carbonyl-CoA + Acceptor <=> Cyclohex-1-ene-1-carbonyl-CoA + Reduced acceptor (R05619, EC 1.3.-.-). Catalysed by cyclohexanecarboxyl-CoA dehydrogenase: SLNWT_6897.
(3) Cyclohex-1-ene-1-carbonyl-CoA <=> 2-Hydroxycyclohexane-1-carbonyl-CoA. Reaction R05600. No gene is listed for this step.
(4) 2-Hydroxycyclohexane-1-carbonyl-CoA <=> 2-Oxocyclohexane-1-carbonyl-CoA. 2-Hydroxycyclohexane-1-carbonyl-CoA + NAD+ <=> 2-Oxocyclohexane-1-carbonyl-CoA + NADH + H+ (R05582, EC 1.1.1.-). Catalysed by 2-hydroxycyclohexanecarboxyl-CoA dehydrogenase: SLNWT_0057, SLNWT_6941.
(5) 2-Oxocyclohexane-1-carbonyl-CoA <=> Pimeloyl-CoA. 2-Oxocyclohexane-1-carbonyl-CoA + H2O <=> Pimeloyl-CoA (R05592, EC 3.1.2.-). Catalysed by 2-ketocyclohexanecarboxyl-CoA hydrolase: SLNWT_6928.

Reaction sequence 72 (genes listed for only part of it)
(1) D-Glucose 1-phosphate <=> ADP-glucose. Reaction R00948. No gene is listed for this step.
(2) ADP-glucose <=> Amylose. Reaction R02421. No gene is listed for this step.
(3) Amylose <=> Starch (R02110, EC 2.4.1.18). Catalysed by 1,4-alpha-glucan branching enzyme: SLNWT_1838.
(4) Starch <=> Maltodextrin. Starch + n H2O <=> (n+1) Maltodextrin (R11261, EC 3.2.1.68). Catalysed by isoamylase: SLNWT_0766, SLNWT_1818.
(5) Maltodextrin <=> 1-alpha-D-[(1->4)-alpha-D-Glucosyl](n-1)-alpha-D-glucopyranoside (R01824, EC 5.4.99.15). Catalysed by (1->4)-alpha-D-glucan 1-alpha-D-glucosylmutase: SLNWT_0767.
(6) 1-alpha-D-[(1->4)-alpha-D-Glucosyl](n-1)-alpha-D-glucopyranoside <=> alpha,alpha-Trehalose. 1-alpha-D-[(1->4)-alpha-D-Glucosyl](n-1)-alpha-D-glucopyranoside + H2O <=> alpha,alpha-Trehalose + Maltodextrin (R11256, EC 3.2.1.141). Catalysed by maltooligosyltrehalose trehalohydrolase: SLNWT_0772.

Reaction sequence 73 (genes listed for only part of it)
(1) Acetyl-CoA <=> Malonyl-CoA. ATP + Acetyl-CoA + HCO3- <=> ADP + Orthophosphate + Malonyl-CoA (R00742, EC 6.4.1.2). Catalysed by acetyl-CoA/propionyl-CoA/long-chain acyl-CoA carboxylase, biotin carboxylase, biotin carboxyl carrier protein: SLNWT_4844.
(2) Malonyl-CoA <=> Malonyl-[acyl-carrier protein]. Malonyl-CoA + Acyl-carrier protein <=> CoA + Malonyl-[acyl-carrier protein] (R01626, EC 2.3.1.39). Catalysed by [acyl-carrier-protein] S-malonyltransferase: SLNWT_5444.
(3) From the substrate of step 1: Acetyl-CoA <=> Acetyl-[acyl-carrier protein]. Reaction R01624. No gene is listed for this step.
(4) Acetyl-[acyl-carrier protein] + Malonyl-[acyl-carrier protein] <=> Acetoacetyl-[acp]. Acetyl-[acyl-carrier protein] + Malonyl-[acyl-carrier protein] <=> Acetoacetyl-[acp] + CO2 + Acyl-carrier protein (R04355, EC 2.3.1.179). Catalysed by 3-oxoacyl-[acyl-carrier-protein] synthase II: SLNWT_0911, SLNWT_3328, SLNWT_4684, SLNWT_4916, SLNWT_5441, SLNWT_5677, SLNWT_5679, SLNWT_6967.
* Alternative to steps 3-4: Acetyl-CoA + Malonyl-[acyl-carrier protein] <=> Acetoacetyl-[acp]. Acetyl-CoA + Malonyl-[acyl-carrier protein] <=> Acetoacetyl-[acp] + CoA + CO2 (R10707, EC 2.3.1.180). Catalysed by 3-oxoacyl-[acyl-carrier-protein] synthase III: SLNWT_0424, SLNWT_2774, SLNWT_4678, SLNWT_4682, SLNWT_5443, SLNWT_5584, SLNWT_6997.

Reaction sequence 74 (genes listed for only part of it)
(1) D-Gluconic acid <=> 2-Dehydro-3-deoxy-D-gluconate. Reaction R01538. No gene is listed for this step.
(2) 2-Dehydro-3-deoxy-D-gluconate <=> 2-Dehydro-3-deoxy-6-phospho-D-gluconate. ATP + 2-Dehydro-3-deoxy-D-gluconate <=> ADP + 2-Dehydro-3-deoxy-6-phospho-D-gluconate (R01541, EC 2.7.1.45). Catalysed by 2-dehydro-3-deoxygluconokinase: SLNWT_6727.
(3) 2-Dehydro-3-deoxy-6-phospho-D-gluconate <=> D-Glyceraldehyde 3-phosphate + Pyruvate (R05605, EC 4.1.2.14). Catalysed by 2-dehydro-3-deoxyphosphogluconate aldolase / (4S)-4-hydroxy-2-oxoglutarate aldolase: SLNWT_6719.
(4) D-Glyceraldehyde 3-phosphate <=> 3-Phospho-D-glyceroyl phosphate. Reaction R01061 (SLNWT_5957), as in step 6 of reaction sequence 6.
(5) 3-Phospho-D-glyceroyl phosphate <=> 3-Phospho-D-glycerate. Reaction R01512 (SLNWT_5958), as in step 7 of reaction sequence 6.

Reaction sequence 75 (genes listed for only part of it)
(1) Acetyl-CoA <=> Acetoacetyl-CoA. Reaction R00238 (SLNWT_0055, SLNWT_0069, SLNWT_0071, SLNWT_0402, SLNWT_1887, SLNWT_2623, SLNWT_2728, SLNWT_6926, SLNWT_0812, SLNWT_6938), as in step 28 of reaction sequence 1.
(2) Acetoacetyl-CoA + Acetyl-CoA <=> (S)-3-Hydroxy-3-methylglutaryl-CoA. (S)-3-Hydroxy-3-methylglutaryl-CoA + CoA <=> Acetyl-CoA + H2O + Acetoacetyl-CoA (R01978, EC 2.3.3.10). Catalysed by hydroxymethylglutaryl-CoA synthase: SLNWT_0070.
(3) (S)-3-Hydroxy-3-methylglutaryl-CoA <=> Acetoacetate + Acetyl-CoA. Reaction R01360 (SLNWT_2337, SLNWT_6940), as in step 8 of reaction sequence 55.
(4) Acetoacetate <=> (R)-3-Hydroxybutanoate. (R)-3-Hydroxybutanoate + NAD+ <=> Acetoacetate + NADH + H+ (R01361, EC 1.1.1.30). Catalysed by 3-hydroxybutyrate dehydrogenase: SLNWT_1462.
(5) From the product of step 3: Acetoacetate <=> Acetone. Reaction R01366. No gene is listed for this step.

Reaction sequence 76 (genes listed for only part of it)
(1) GTP <=> (8S)-3',8-Cyclo-7,8-dihydroguanosine 5'-triphosphate. GTP + S-Adenosyl-L-methionine + Reduced acceptor <=> (8S)-3',8-Cyclo-7,8-dihydroguanosine 5'-triphosphate + 5'-Deoxyadenosine + L-Methionine + Acceptor (R09394, EC 4.1.99.22). Catalysed by GTP 3',8-cyclase: SLNWT_6053.
(2) (8S)-3',8-Cyclo-7,8-dihydroguanosine 5'-triphosphate <=> Precursor Z. (8S)-3',8-Cyclo-7,8-dihydroguanosine 5'-triphosphate + H2O <=> Precursor Z + Diphosphate (R11372, EC 4.6.1.17). Catalysed by cyclic pyranopterin monophosphate synthase: SLNWT_4385.
(3) Precursor Z <=> Molybdopterin. Precursor Z + 2 Thiocarboxy-[sulfur-carrier protein] <=> Molybdopterin + 2 Sulfur-carrier protein (R09395, EC 2.8.1.12). Catalysed by molybdopterin synthase catalytic subunit: SLNWT_2096.
(4) Molybdopterin <=> Adenylated molybdopterin. Reaction R09726. No gene is listed for this step.
(5) Adenylated molybdopterin <=> Molybdoenzyme molybdenum cofactor. Adenylated molybdopterin + Molybdate <=> Molybdoenzyme molybdenum cofactor + AMP + H2O (R09735, EC 2.10.1.1). Catalysed by molybdopterin molybdotransferase: SLNWT_3553, SLNWT_4384.

Reaction sequence 77 (genes listed for only part of it)
(1) L-Glutamate + L-Cysteine <=> gamma-L-Glutamyl-L-cysteine. ATP + L-Glutamate + L-Cysteine <=> ADP + Orthophosphate + gamma-L-Glutamyl-L-cysteine (R00894, EC 6.3.2.2). Catalysed by glutamate---cysteine ligase: SLNWT_7178.
(2) New starting compound: L-Histidine <=> Hercynine. L-Histidine + 3 S-Adenosyl-L-methionine + H+ <=> Hercynine + 3 S-Adenosyl-L-homocysteine (R01169, EC 2.1.1.44). Catalysed by L-histidine Nalpha-methyltransferase: SLNWT_7175.
(3) gamma-L-Glutamyl-L-cysteine + Hercynine <=> gamma-L-Glutamyl-S-(hercyn-2-yl)-L-cysteine S-oxide. Hercynine + gamma-L-Glutamyl-L-cysteine + Oxygen <=> gamma-L-Glutamyl-S-(hercyn-2-yl)-L-cysteine S-oxide + H2O (R11013, EC 1.14.99.50). Catalysed by gamma-glutamyl hercynylcysteine S-oxide synthase: SLNWT_7177.
(4) gamma-L-Glutamyl-S-(hercyn-2-yl)-L-cysteine S-oxide <=> S-(Hercyn-2-yl)-L-cysteine S-oxide. gamma-L-Glutamyl-S-(hercyn-2-yl)-L-cysteine S-oxide + H2O <=> S-(Hercyn-2-yl)-L-cysteine S-oxide + L-Glutamate (R11021, EC 3.5.1.118). Catalysed by gamma-glutamyl hercynylcysteine S-oxide hydrolase: SLNWT_7176.
(5) S-(Hercyn-2-yl)-L-cysteine S-oxide <=> Ergothioneine. Reaction R11023. No gene is listed for this step.

Reaction sequence 78
(1) Chorismate <=> Prephenate (R01715, EC 5.4.99.5). Catalysed by chorismate mutase: SLNWT_5878; chorismate mutase: SLNWT_4663; chorismate mutase: SLNWT_6117.
(2) Prephenate <=> Phenylpyruvate. Prephenate <=> Phenylpyruvate + H2O + CO2 (R01373, EC 4.2.1.51). Catalysed by prephenate dehydratase: SLNWT_3742.
(3) Phenylpyruvate <=> L-Phenylalanine. L-Phenylalanine + 2-Oxoglutarate <=> Phenylpyruvate + L-Glutamate (R00694, EC 2.6.1.1, 2.6.1.9). Catalysed by aspartate aminotransferase: SLNWT_4554, SLNWT_6615; histidinol-phosphate aminotransferase: SLNWT_3717, SLNWT_5842, SLNWT_6018.

Reaction sequence 79 (genes listed for only part of it)
(1) Tetrahydrofolate <=> 5,10-Methylenetetrahydrofolate. Reaction R00945 (SLNWT_1481, SLNWT_1786, SLNWT_1931), as in step 4 of reaction sequence 65.
(2) 5,10-Methylenetetrahydrofolate <=> 5,10-Methenyltetrahydrofolate. 5,10-Methylenetetrahydrofolate + NADP+ <=> 5,10-Methenyltetrahydrofolate + NADPH (R01220, EC 1.5.1.5). Catalysed by methylenetetrahydrofolate dehydrogenase (NADP+) / methenyltetrahydrofolate cyclohydrolase: SLNWT_4740.
(3) 5,10-Methenyltetrahydrofolate <=> 10-Formyltetrahydrofolate. 5,10-Methenyltetrahydrofolate + H2O <=> 10-Formyltetrahydrofolate + H+ (R01655, EC 3.5.4.9). Catalysed by methylenetetrahydrofolate dehydrogenase (NADP+) / methenyltetrahydrofolate cyclohydrolase: SLNWT_4740.
(4) 10-Formyltetrahydrofolate <=> Tetrahydrofolate. Reaction R00943. No gene is listed for this step.

Reaction sequence 80 (genes listed for only part of it)
(1) L-Histidine <=> Urocanate. L-Histidine <=> Urocanate + Ammonia (R01168, EC 4.3.1.3). Catalysed by histidine ammonia-lyase: SLNWT_4360, SLNWT_4861.
(2) Urocanate <=> 4-Imidazolone-5-propanoate. 4-Imidazolone-5-propanoate <=> Urocanate + H2O (R02914, EC 4.2.1.49). Catalysed by urocanate hydratase: SLNWT_2615.
(3) 4-Imidazolone-5-propanoate <=> N-Formimino-L-glutamate. 4-Imidazolone-5-propanoate + H2O <=> N-Formimino-L-glutamate (R02288, EC 3.5.2.7). Catalysed by imidazolonepropionase: SLNWT_2612.
(4) N-Formimino-L-glutamate <=> N-Formyl-L-glutamate. Reaction R02286. No gene is listed for this step.
(5) N-Formyl-L-glutamate <=> L-Glutamate. Reaction R00525. No gene is listed for this step.

Reaction sequence 81 (genes listed for only part of it)
(1) Pyruvate <=> (R)-2-Methylmalate. Reaction R07399. No gene is listed for this step.
(2) (R)-2-Methylmalate <=> 2-Methylmaleate. (R)-2-Methylmalate <=> 2-Methylmaleate + H2O (R03896, EC 4.2.1.35). Catalysed by 3-isopropylmalate/(R)-2-methylmalate dehydratase large subunit: SLNWT_1685; 3-isopropylmalate/(R)-2-methylmalate dehydratase small subunit: SLNWT_1684.
(3) 2-Methylmaleate <=> D-erythro-3-Methylmalate. 2-Methylmaleate + H2O <=> D-erythro-3-Methylmalate (R03898, EC 4.2.1.35). Catalysed by 3-isopropylmalate/(R)-2-methylmalate dehydratase large subunit: SLNWT_1685; 3-isopropylmalate/(R)-2-methylmalate dehydratase small subunit: SLNWT_1684.
(4) D-erythro-3-Methylmalate <=> 2-Oxobutanoate. 2-Oxobutanoate + CO2 + NADH + H+ <=> D-erythro-3-Methylmalate + NAD+ (R00994, EC 1.1.1.85). Catalysed by 3-isopropylmalate dehydrogenase: SLNWT_1710.

Reaction sequence 82 (genes listed for only part of it)
(1) Keratan sulfate <=> (Gal)2 (GlcNAc)2 (S)3. Reaction R07805. No gene is listed for this step.
(2) (Gal)2 (GlcNAc)2 (S)3 <=> (Gal)2 (GlcNAc)2 (S)2. Reaction R07806. No gene is listed for this step.
(3) (Gal)2 (GlcNAc)2 (S)2 <=> (Gal)1 (GlcNAc)2 (S)2. Reaction R07807. No gene is listed for this step.
(4) (Gal)1 (GlcNAc)2 (S)2 <=> (Gal)1 (GlcNAc)2 (S)1. G13073 + H2O <=> G13074 + Sulfate (R07808, EC 3.1.6.14). Catalysed by N-acetylglucosamine-6-sulfatase: SLNWT_3919.
(5) (Gal)1 (GlcNAc)2 (S)1 <=> (Gal)1 (GlcNAc)1 (S)1. G13074 + H2O <=> G01391 + N-Acetyl-D-glucosamine (R07809, EC 3.2.1.52). Catalysed by hexosaminidase: SLNWT_0246, SLNWT_0853, SLNWT_1033, SLNWT_2344, SLNWT_4784.
* Alternative to steps 4-5: (Gal)1 (GlcNAc)2 (S)2 <=> (Gal)1 (GlcNAc)1 (S)1. G13073 + H2O <=> G01391 + N-Acetyl-D-glucosamine 6-sulfate (R07810, EC 3.2.1.52). Catalysed by hexosaminidase: SLNWT_0246, SLNWT_0853, SLNWT_1033, SLNWT_2344, SLNWT_4784.

Reaction sequence 83 (genes listed for only part of it)
(1) dTDP-4-oxo-6-deoxy-D-glucose <=> dTDP-3,4-dioxo-2,6-dideoxy-D-glucose. dTDP-4-oxo-6-deoxy-D-glucose <=> dTDP-3,4-dioxo-2,6-dideoxy-D-glucose + H2O (R05518, EC 4.2.1.159). Catalysed by dTDP-4-dehydro-6-deoxy-alpha-D-glucopyranose 2,3-dehydratase: SLNWT_0705, SLNWT_7313.
(2) dTDP-3,4-dioxo-2,6-dideoxy-D-glucose <=> dTDP-4-oxo-2,6-dideoxy-D-allose. dTDP-3,4-dioxo-2,6-dideoxy-D-glucose + NADPH + H+ <=> dTDP-4-oxo-2,6-dideoxy-D-allose + NADP+ (R11051, EC 1.1.1.-). Catalysed by NDP-hexose C3-ketoreductase / dTDP-4-oxo-2-deoxy-alpha-D-pentos-2-ene 2,3-reductase: SLNWT_7314.
(3) dTDP-4-oxo-2,6-dideoxy-D-allose <=> dTDP-3-methyl-4-oxo-2,6-dideoxy-D-glucose. Reaction R08933. No gene is listed for this step.
(4) dTDP-3-methyl-4-oxo-2,6-dideoxy-D-glucose <=> dTDP-3-methyl-4-oxo-2,6-dideoxy-L-allose (R08934, EC 5.1.3.-). Catalysed by NDP-hexose 5-epimerase: SLNWT_0674.
(5) dTDP-3-methyl-4-oxo-2,6-dideoxy-L-allose <=> dTDP-L-mycarose. Reaction R06436. No gene is listed for this step.

Reaction sequence 84 (genes listed for only part of it)
(1) dTDP-4-oxo-6-deoxy-D-glucose <=> dTDP-3,4-dioxo-2,6-dideoxy-D-glucose. Reaction R05518 (SLNWT_0705, SLNWT_7313), as in step 1 of reaction sequence 83.
(2) dTDP-3,4-dioxo-2,6-dideoxy-D-glucose <=> dTDP-4-oxo-2,6-dideoxy-D-glucose. dTDP-3,4-dioxo-2,6-dideoxy-D-glucose + NADPH + H+ <=> dTDP-4-oxo-2,6-dideoxy-D-glucose + NADP+ (R05526, EC 1.1.1.384). Catalysed by dTDP-3,4-didehydro-2,6-dideoxy-alpha-D-glucose 3-reductase: SLNWT_0707.
(3) dTDP-4-oxo-2,6-dideoxy-D-glucose <=> dTDP-4-oxo-2,3,6-trideoxy-D-glucose. dTDP-4-oxo-2,6-dideoxy-D-glucose + Reduced ferredoxin + H+ <=> dTDP-4-oxo-2,3,6-trideoxy-D-glucose + H2O + Oxidized ferredoxin (R08930, EC 4.2.1.164). Catalysed by dTDP-4-dehydro-2,6-dideoxy-D-glucose 3-dehydratase: SLNWT_0672.
(4) dTDP-4-oxo-2,3,6-trideoxy-D-glucose <=> dTDP-4-amino-2,3,4,6-tetradeoxy-D-glucose. Reaction R08931. No gene is listed for this step.
(5) dTDP-4-amino-2,3,4,6-tetradeoxy-D-glucose <=> dTDP-D-forosamine. Reaction R08932. No gene is listed for this step.

Reaction sequence 85 (genes listed for only part of it)
(1) Hydroxyproline <=> cis-4-Hydroxy-D-proline. Reaction R03296. No gene is listed for this step.
(2) cis-4-Hydroxy-D-proline <=> 1-Pyrroline-4-hydroxy-2-carboxylate. cis-4-Hydroxy-D-proline + Acceptor <=> 1-Pyrroline-4-hydroxy-2-carboxylate + Reduced acceptor (R11428, EC 1.5.99.-). Catalysed by D-hydroxyproline dehydrogenase subunit beta: SLNWT_5163; D-hydroxyproline dehydrogenase subunit alpha: SLNWT_5165; D-hydroxyproline dehydrogenase subunit gamma: SLNWT_5164.
(3) 1-Pyrroline-4-hydroxy-2-carboxylate <=> 2,5-Dioxopentanoate. 1-Pyrroline-4-hydroxy-2-carboxylate + H2O <=> 2,5-Dioxopentanoate + Ammonia (R02280, EC 3.5.4.22). Catalysed by 1-pyrroline-4-hydroxy-2-carboxylate deaminase: SLNWT_5166.
(4) 2,5-Dioxopentanoate <=> 2-Oxoglutarate. 2,5-Dioxopentanoate + NADP+ + H2O <=> 2-Oxoglutarate + NADPH + H+ (R00264, EC 1.2.1.3). Catalysed by aldehyde dehydrogenase (NAD+): SLNWT_0047, SLNWT_2924, SLNWT_4834, SLNWT_6185, SLNWT_6891.

Reaction sequence 86 (genes listed for only part of it)
(1) GMP <=> Guanosine. GMP + H2O <=> Guanosine + Orthophosphate (R01227, EC 3.1.3.5). Catalysed by 5'-nucleotidase: SLNWT_4054; 5'-nucleotidase: SLNWT_2406.
(2) Guanosine <=> Guanine. Guanosine + Orthophosphate <=> Guanine + alpha-D-Ribose 1-phosphate (R02147, EC 2.4.2.1). Catalysed by purine-nucleoside phosphorylase: SLNWT_4840; purine-nucleoside/S-methyl-5'-thioadenosine phosphorylase / adenosine deaminase: SLNWT_5806.
(3) Guanine <=> Xanthine. Reaction R01676. No gene is listed for this step.
(4) Xanthine <=> Urate. Reaction R02103 (SLNWT_0647, SLNWT_0649, SLNWT_0648), as in step 1 of reaction sequence 21.

Reaction sequence 87 (genes listed for only part of it)
(1) 5-(2-Hydroxyethyl)-4-methylthiazole <=> 4-Methyl-5-(2-phosphooxyethyl)thiazole. Reaction R04448. No gene is listed for this step.
(2) New starting compound: 4-Amino-5-hydroxymethyl-2-methylpyrimidine <=> 4-Amino-2-methyl-5-(phosphooxymethyl)pyrimidine. ATP + 4-Amino-5-hydroxymethyl-2-methylpyrimidine <=> ADP + 4-Amino-2-methyl-5-(phosphooxymethyl)pyrimidine (R03471, EC 2.7.1.49). Catalysed by hydroxymethylpyrimidine/phosphomethylpyrimidine kinase: SLNWT_1673.
(3) 4-Amino-2-methyl-5-(phosphooxymethyl)pyrimidine <=> 4-Amino-5-hydroxymethyl-2-methylpyrimidine diphosphate. Reaction R04509 (SLNWT_1673), as in step 7 of reaction sequence 64.
(4) 4-Amino-5-hydroxymethyl-2-methylpyrimidine diphosphate + 4-Methyl-5-(2-phosphooxyethyl)thiazole <=> Thiamin monophosphate. 4-Amino-5-hydroxymethyl-2-methylpyrimidine diphosphate + 4-Methyl-5-(2-phosphooxyethyl)thiazole <=> Diphosphate + Thiamin monophosphate (R03223, EC 2.5.1.3). Catalysed by thiamine-phosphate pyrophosphorylase: SLNWT_5779.

Reaction sequence 88 (genes listed for only part of it)
(1) L-Arginine <=> Agmatine. Reaction R00566. No gene is listed for this step.
(2) Agmatine <=> Putrescine. Agmatine + H2O <=> Putrescine + Urea (R01157, EC 3.5.3.11). Catalysed by agmatinase: SLNWT_7112.
(3) New starting compound: S-Adenosyl-L-methionine <=> S-Adenosylmethioninamine. Reaction R00178. No gene is listed for this step.
(4) S-Adenosylmethioninamine + Putrescine <=> Spermidine. S-Adenosylmethioninamine + Putrescine <=> 5'-Methylthioadenosine + Spermidine (R01920, EC 2.5.1.16). Catalysed by spermidine synthase: SLNWT_3147.

Reaction sequence 89 (genes listed for only part of it)
(1) Triacylglycerol <=> 1,2-Diacyl-sn-glycerol. Triacylglycerol + H2O <=> 1,2-Diacyl-sn-glycerol + Fatty acid (R02250, EC 3.1.1.3). Catalysed by triacylglycerol lipase: SLNWT_0086, SLNWT_3154.
(2) 1,2-Diacyl-sn-glycerol <=> 1-Acylglycerol. 1,2-Diacyl-sn-glycerol + H2O <=> 1-Acylglycerol + Fatty acid (R02687, EC 3.1.1.3). Catalysed by triacylglycerol lipase: SLNWT_0086, SLNWT_3154.
(3) 1-Acylglycerol <=> Glycerol. Reaction R01351. No gene is listed for this step.

Reaction sequence 90
(1) Nitrate <=> Nitrite. Nitrite + Acceptor + H2O <=> Nitrate + Reduced acceptor (R00798, EC 1.7.99.-). Catalysed by assimilatory nitrate reductase electron transfer subunit: SLNWT_5393; assimilatory nitrate reductase catalytic subunit: SLNWT_5401.
(2) Nitrite <=> Ammonia. Ammonia + 3 NAD+ + 2 H2O <=> Nitrite + 3 NADH + 3 H+ (R00787, EC 1.7.1.15). Catalysed by nitrite reductase (NADH) large subunit: SLNWT_5392; nitrite reductase (NADH) small subunit: SLNWT_5391.

Reaction sequence 91 (genes listed for only part of it)
(1) Lycopene <=> gamma-Carotene (R05341, EC 5.5.1.19). Catalysed by lycopene beta-cyclase: SLNWT_1106.
(2) gamma-Carotene <=> beta-Carotene (R03824, EC 5.5.1.19). Catalysed by lycopene beta-cyclase: SLNWT_1106.
(3) beta-Carotene => beta-Cryptoxanthin. Reaction R07558. No gene is listed for this step.
(4) beta-Cryptoxanthin => Zeaxanthin. Reaction R07559. No gene is listed for this step.

Further reactions
* Acetoacetyl-[acp] <=> (3R)-3-Hydroxybutanoyl-[acyl-carrier protein]. (3R)-3-Hydroxybutanoyl-[acyl-carrier protein] + NADP+ <=> Acetoacetyl-[acp] + NADPH + H+ (R04533, EC 1.1.1.100). Catalysed by 3-oxoacyl-[acyl-carrier protein] reductase: SLNWT_0061, SLNWT_0570, SLNWT_0860, SLNWT_0927, SLNWT_2730, SLNWT_3289, SLNWT_3326, SLNWT_3524, SLNWT_4918, SLNWT_4946, SLNWT_5012, SLNWT_6041, SLNWT_6062, SLNWT_6586, SLNWT_6937, SLNWT_7096.
* Butyryl-[acp] + Malonyl-[acyl-carrier protein] <=> 3-Oxohexanoyl-[acp]. Butyryl-[acp] + Malonyl-[acyl-carrier protein] <=> 3-Oxohexanoyl-[acp] + CO2 + Acyl-carrier protein (R04952, EC 2.3.1.179). Catalysed by 3-oxoacyl-[acyl-carrier-protein] synthase II: SLNWT_0911, SLNWT_3328, SLNWT_4684, SLNWT_4916, SLNWT_5441, SLNWT_5677, SLNWT_5679, SLNWT_6967.
* 3-Oxohexanoyl-[acp] <=> (3R)-3-Hydroxyhexanoyl-[acyl-carrier protein]. (3R)-3-Hydroxyhexanoyl-[acyl-carrier protein] + NADP+ <=> 3-Oxohexanoyl-[acp] + NADPH + H+ (R04953, EC 1.1.1.100). Catalysed by 3-oxoacyl-[acyl-carrier protein] reductase: SLNWT_0061, SLNWT_0570, SLNWT_0860, SLNWT_0927, SLNWT_2730, SLNWT_3289, SLNWT_3326, SLNWT_3524, SLNWT_4918, SLNWT_4946, SLNWT_5012, SLNWT_6041, SLNWT_6062, SLNWT_6586, SLNWT_6937, SLNWT_7096.
* Hexanoyl-[acp] + Malonyl-[acyl-carrier protein] <=> 3-Oxooctanoyl-[acp]. Hexanoyl-[acp] + Malonyl-[acyl-carrier protein] <=> 3-Oxooctanoyl-[acp] + CO2 + Acyl-carrier protein (R04957, EC 2.3.1.179). Catalysed by 3-oxoacyl-[acyl-carrier-protein] synthase II: SLNWT_0911, SLNWT_3328, SLNWT_4684, SLNWT_4916, SLNWT_5441, SLNWT_5677, SLNWT_5679, SLNWT_6967.
* 3-Oxooctanoyl-[acp] <=> (3R)-3-Hydroxyoctanoyl-[acyl-carrier protein]. (3R)-3-Hydroxyoctanoyl-[acyl-carrier protein] + NADP+ <=> 3-Oxooctanoyl-[acp] + NADPH + H+ (R04536, EC 1.1.1.100). Catalysed by 3-oxoacyl-[acyl-carrier protein] reductase: SLNWT_0061, SLNWT_0570, SLNWT_0860, SLNWT_0927, SLNWT_2730, SLNWT_3289, SLNWT_3326, SLNWT_3524, SLNWT_4918, SLNWT_4946, SLNWT_5012, SLNWT_6041, SLNWT_6062, SLNWT_6586, SLNWT_6937, SLNWT_7096.
* Octanoyl-[acp] + Malonyl-[acyl-carrier protein] <=> 3-Oxodecanoyl-[acp]. Octanoyl-[acp] + Malonyl-[acyl-carrier protein] <=> 3-Oxodecanoyl-[acp] + CO2 + Acyl-carrier protein (R04960, EC 2.3.1.179). Catalysed by 3-oxoacyl-[acyl-carrier-protein] synthase II: SLNWT_0911, SLNWT_3328, SLNWT_4684, SLNWT_4916, SLNWT_5441, SLNWT_5677, SLNWT_5679, SLNWT_6967.
* 3-Oxodecanoyl-[acp] <=> (3R)-3-Hydroxydecanoyl-[acyl-carrier protein]. (3R)-3-Hydroxydecanoyl-[acyl-carrier protein] + NADP+ <=> 3-Oxodecanoyl-[acp] + NADPH (R04534, EC 1.1.1.100). Catalysed by 3-oxoacyl-[acyl-carrier protein] reductase: SLNWT_0061, SLNWT_0570, SLNWT_0860, SLNWT_0927, SLNWT_2730, SLNWT_3289, SLNWT_3326, SLNWT_3524, SLNWT_4918, SLNWT_4946, SLNWT_5012, SLNWT_6041, SLNWT_6062, SLNWT_6586, SLNWT_6937, SLNWT_7096.
* Decanoyl-[acp] + Malonyl-[acyl-carrier protein] <=> 3-Oxododecanoyl-[acp]. Decanoyl-[acp] + Malonyl-[acyl-carrier protein] <=> 3-Oxododecanoyl-[acp] + CO2 + Acyl-carrier protein (R04963, EC 2.3.1.179). Catalysed by 3-oxoacyl-[acyl-carrier-protein] synthase II: SLNWT_0911, SLNWT_3328, SLNWT_4684, SLNWT_4916, SLNWT_5441, SLNWT_5677, SLNWT_5679, SLNWT_6967.
* 3-Oxododecanoyl-[acp] <=> (3R)-3-Hydroxydodecanoyl-[acyl-carrier protein]. (3R)-3-Hydroxydodecanoyl-[acyl-carrier protein] + NADP+ <=> 3-Oxododecanoyl-[acp] + NADPH + H+ (R04964, EC 1.1.1.100). Catalysed by 3-oxoacyl-[acyl-carrier protein] reductase: SLNWT_0061, SLNWT_0570, SLNWT_0860, SLNWT_0927, SLNWT_2730, SLNWT_3289, SLNWT_3326, SLNWT_3524, SLNWT_4918, SLNWT_4946, SLNWT_5012, SLNWT_6041, SLNWT_6062, SLNWT_6586, SLNWT_6937, SLNWT_7096.
* Dodecanoyl-[acyl-carrier protein] + Malonyl-[acyl-carrier protein] <=> 3-Oxotetradecanoyl-[acp]. Dodecanoyl-[acyl-carrier protein] + Malonyl-[acyl-carrier protein] <=> 3-Oxotetradecanoyl-[acp] + CO2 + Acyl-carrier protein (R04726, EC 2.3.1.179). Catalysed by 3-oxoacyl-[acyl-carrier-protein] synthase II: SLNWT_0911, SLNWT_3328, SLNWT_4684, SLNWT_4916, SLNWT_5441, SLNWT_5677, SLNWT_5679, SLNWT_6967.
* 3-Oxotetradecanoyl-[acp] <=> (3R)-3-Hydroxytetradecanoyl-[acyl-carrier protein]. (3R)-3-Hydroxytetradecanoyl-[acyl-carrier protein] + NADP+ <=> 3-Oxotetradecanoyl-[acp] + NADPH + H+ (R04566, EC 1.1.1.100). Catalysed by 3-oxoacyl-[acyl-carrier protein] reductase: SLNWT_0061, SLNWT_0570, SLNWT_0860, SLNWT_0927, SLNWT_2730, SLNWT_3289, SLNWT_3326, SLNWT_3524, SLNWT_4918, SLNWT_4946, SLNWT_5012, SLNWT_6041, SLNWT_6062, SLNWT_6586, SLNWT_6937, SLNWT_7096.
* Tetradecanoyl-[acp] + Malonyl-[acyl-carrier protein] <=> 3-Oxohexadecanoyl-[acp]. Tetradecanoyl-[acp] + Malonyl-[acyl-carrier protein] <=> 3-Oxohexadecanoyl-[acp] + CO2 + Acyl-carrier protein (R04968, EC 2.3.1.179). Catalysed by 3-oxoacyl-[acyl-carrier-protein] synthase II: SLNWT_0911, SLNWT_3328, SLNWT_4684, SLNWT_4916, SLNWT_5441, SLNWT_5677, SLNWT_5679, SLNWT_6967.

This pathway is Metabolic pathways - Streptomyces albus.
KEGG pathway sals01100
